One subsystem of AGORA2 Escherichia coli 179100, a genome-scale metabolic model of Escherichia coli 179100, version 2.01: 16 reactions and 20 genes.

reaction | equation | compartment | EC | gene rule | PMID
ATP:2-deoxy-5-hydroxymethylcytidine-5-diphosphate phosphotransferase | 2-Deoxy-5-hydroxymethylcytidine-5-diphosphate + ATP <=> 2-Deoxy-5-hydroxymethylcytidine-5-triphosphate + ADP | cytosol | - | WP_000963837.1 | -
Cytosine Deaminase | cytosine + H2O + H+ => Ammonium + uracil | cytosol | 3.5.4.1 | (EC179100_RS22875 or WP_001460519.1) or WP_001504409.1 | -
Pyrimidine-Nucleoside Phosphorylase (Uracil) | phosphate + Uridine <=> alpha-D-Ribose 1-phosphate + uracil | cytosol | 2.4.2.2, 2.4.2.3 | WP_000045177.1 or EC179100_RS04790 | -
dCTP aminohydrolase (dUMP-forming) | dCTP + 2 H2O => dUMP + Ammonium + Diphosphate | cytosol | - | WP_000553555.1 or EC179100_RS13480 | -
5-Nucleotidase (dUMP) | dUMP + H2O => Deoxyuridine + phosphate | cytosol | 3.1.3.5, 3.1.3.89 | EC179100_RS22180 or EC179100_RS10080 | -
Dihydropyrimidinase (5, 6-Dihydrouracil) | 5,6-dihydrouracil + H2O => N-carbamoyl-beta-alaninate + H+ | cytosol | 3.5.2.2 | EC179100_RS02715 or EC179100_RS02165 | -
Dihydropyrimidinase (Dihydrothymine) | 5,6-dihydrothymine + H2O => 3-Ureidoisobutyrate + H+ | cytosol | 3.5.2.2 | EC179100_RS02715 or EC179100_RS02165 | -
DUTP Diphosphatase | dUTP + H2O => dUMP + H+ + Diphosphate | cytosol | 3.6.1.-, 3.6.1.23, 3.6.1.9 | (EC179100_RS05755 or WP_000976070.1) or (WP_001437816.1 or WP_000892317.1 or EC179100_RS08455) | -
5-Methylcytosine aminohydrolase | 5-Methylcytosine + H2O + H+ => Ammonium + Thymine | cytosol | 3.5.4.1 | (WP_001460519.1 or EC179100_RS22875) or WP_001504409.1 | -
Thymidine Phosphorylase | phosphate + Thymidine <=> 2-Deoxy-D-ribose 1-phosphate + Thymine | cytosol | 2.4.2.2, 2.4.2.4 | EC179100_RS01810 or WP_000477808.1 | -
5-Nucleotidase (UMP) | H2O + UMP => phosphate + Uridine | cytosol | 3.1.3.5 | EC179100_RS22180 | -
5-Nucleotidase (dCMP) | dCMP + H2O => Deoxycytidine + phosphate | cytosol | 3.1.3.5, 3.1.3.89 | EC179100_RS22180 | -
Deoxycytidine Deaminase | Deoxycytidine + H2O + H+ => Deoxyuridine + Ammonium | cytosol | 3.5.4.5 | (EC179100_RS13480 or WP_000553555.1) or EC179100_RS21960 | -
5-Nucleotidase (CMP) | CMP + H2O => Cytidine + phosphate | cytosol | 3.1.3.5, 3.1.3.91 | EC179100_RS22180 | -
Cytidine Deaminase | Cytidine + H2O + H+ => Ammonium + Uridine | cytosol | 3.5.4.5 | (EC179100_RS13480 or WP_000553555.1) or EC179100_RS21960 | -
5-Nucleotidase (dTMP) | dTMP + H2O => phosphate + Thymidine | cytosol | 3.1.3.35, 3.1.3.5, 3.1.3.89 | EC179100_RS22180 | -

Subsystem: Pyrimidine catabolism